One subsystem of AGORA2 Staphylococcus aureus PPUKM 377 2009, a genome-scale metabolic model of Staphylococcus aureus PPUKM 377 2009, version 2.01: 13 reactions and 16 genes.

- N-acetylneuraminate → N-acetyl-D-mannosamine + Pyruvate in the cytosol. N-Acetylneuraminate lyase (EC 4.1.3.3), encoded by C768_RS0101460.
- N-acetyl-D-mannosamine + ATP → N-acetyl-D-mannosamine 6-phosphate(2-) + ADP + proton in the cytosol. N-Acetyl-D-Mannosamine Kinase (EC 2.7.1.60), encoded by C768_RS0101465.
- N-acetyl-D-mannosamine 6-phosphate(2-) ⇌ N-acetyl-D-glucosamine 6-phosphate(2-) in the cytosol. N-acetylmannosamine 6-phosphate epimerase (EC 5.1.3.9), encoded by C768_RS0101475.
- N-acetyl-D-glucosamine 6-phosphate(2-) + Water → Acetate + D-Glucosamine 6-phosphate in the cytosol. N-Acetylglucosamine-6-Phosphate Deacetylase (EC 3.5.1.25), encoded by C768_RS0103285.
- D-Glucosamine 6-phosphate + Water → D-Fructose 6-phosphate + Ammonium in the cytosol. Glucosamine-6-Phosphate Deaminase (EC 3.5.99.6), encoded by C768_RS0102645.
- D-Fructose 6-phosphate + L-glutamine → D-Glucosamine 6-phosphate + L-glutamate in the cytosol. Glutamine-Fructose-6-Phosphate Transaminase (EC 2.6.1.16), encoded by 1235277.3.2078.peg.
- Water + UDP-N-acetyl-alpha-D-glucosamine(2-) ⇌ N-acetyl-D-mannosamine + proton + UDP in the cytosol. UDP-N-acetyl-D-glucosamine 2-epimerase (Hydrolysis) (EC 3.2.1.183, 5.1.3.14, 5.1.3.7), encoded by C768_RS0100660 or C768_RS0109880 or C768_RS0100705.
- N-Acetyl-D-glucosamine 1-phosphate + proton + UTP → Diphosphate + UDP-N-acetyl-alpha-D-glucosamine(2-) in the cytosol. UDP-N-Acetylglucosamine Diphosphorylase (EC 2.7.7.23), encoded by 1235277.3.468_5_4.peg.
- UDP-N-acetyl-alpha-D-glucosamine(2-) ⇌ UDP-N-acetyl-D-mannosamine in the cytosol. UDP-N-acetylglucosamine 2-epimerase (EC 5.1.3.14), encoded by C768_RS0109880 or C768_RS0100660 or C768_RS0100705.
- UDP-N-acetyl-D-mannosamine + Undecaprenyl diphospho N-acetyl-glucosamine ⇌ N-Acetyl-beta-D-mannosaminyl-1,4-N-acetyl-D- glucosaminyldiphosphoundecaprenol + proton + UDP in the cytosol. beta-1,4-N-acetylmannosaminyltransferase (EC 2.4.1.187), encoded by C768_RS0102965.
- Water + 2 Nicotinamide adenine dinucleotide + UDP-N-acetyl-D-mannosamine → 3 proton + 2 Nicotinamide adenine dinucleotide - reduced + UDP-N-acetyl-D-mannosaminouronate in the cytosol. UDP-N-acetyl-D-mannosamine oxidoreductase (EC 1.1.1.336), encoded by C768_RS0100700.
- UDP-N-acetyl-alpha-D-glucosamine(2-) ⇌ UDP-N-acetyl-D-galactosamine(2-) in the cytosol. UDP-N-Acetylglucosamine 4-Epimerase (EC 5.1.3.7), encoded by C768_RS0100525 or C768_RS0100695.
- Phosphoenolpyruvate + UDP-N-acetyl-alpha-D-glucosamine(2-) ⇌ hydrogenphosphate + UDP-N-acetyl-3-O-(1-carboxyvinyl)-D-glucosamine in the cytosol. UDP-N-acetylglucosamine 1-carboxyvinyltransferase (EC 2.5.1.7), encoded by C768_RS0109825 or C768_RS0109945.

Subsystem: Aminosugar metabolism